Fructose and mannose metabolism in Bacillus anthracis str. 'Ames Ancestor'
Subsystem of Path2Models BMID000000141590, a genome-scale metabolic model of Bacillus anthracis str. 'Ames Ancestor'. It holds 17 reactions and 12 genes.
The model assigns no subsystems; reactions are grouped by the KEGG pathway of their KEGG reaction, so a group may be only a fragment of its pathway. Arrows are two-way because the pipeline did not curate directions.

- D-fructofuranose 1,6-bisphosphate(4-) <-> D-glyceraldehyde 3-phosphate + glycerone phosphate in the intracellular. D-fructose-1,6-bisphosphate D-glyceraldehyde-3-phosphate-lyase (glycerone-phosphate-forming) (EC 4.1.2.13), encoded by GBAA_RS12440 or GBAA_RS27180.
- glycerone phosphate <-> D-glyceraldehyde 3-phosphate in the intracellular. D-glyceraldehyde-3-phosphate aldose-ketose-isomerase (EC 5.3.1.1), encoded by tpiA.
- D-glyceraldehyde + glycerone phosphate <-> D-fructofuranose 1-phosphate(2-) in the intracellular. D-Fructose 1-phosphate D-glyceraldehyde-3-phosphate-lyase (EC 4.1.2.13), encoded by GBAA_RS12440 or GBAA_RS27180.
- 2 H(+) + Protein histidine + D-fructofuranose 1-phosphate(2-) <-> beta-D-fructofuranose + Protein N(pi)-phospho-L-histidine in the intracellular. Protein-N(pai)-phosphohistidine:sugar N(pai)-phosphotransferase (EC 2.7.1.69), encoded by GBAA_RS18680.
- H(+) + ADP + beta-D-fructofuranose 6-phosphate(2-) <-> beta-D-fructofuranose + ATP in the intracellular. ATP:D-fructose 6-phosphotransferase (EC 2.7.1.1, 2.7.1.4), encoded by scrK.
- H(+) + ADP + D-fructofuranose 1-phosphate(2-) <-> beta-D-fructofuranose + ATP in the intracellular. ATP:D-fructose 1-phosphotransferase (EC 2.7.1.3), encoded by GBAA_RS18680.
- H(+) + D-fructofuranose 1,6-bisphosphate(4-) + ADP <-> ATP + D-fructofuranose 1-phosphate(2-) in the intracellular. ATP:D-fructose-1-phosphate 6-phosphotransferase (EC 2.7.1.56), encoded by pfkB.
- (S)-lactaldehyde + glycerone phosphate <-> L-fuculose 1-phosphate(2-) in the intracellular. L-Fuculose-1-phosphate lactaldehyde-lyase (EC 4.1.2.17), encoded by GBAA_RS01940.
- H(+) + D-fructofuranose 1,6-bisphosphate(4-) + ADP <-> ATP + beta-D-fructofuranose 6-phosphate(2-) in the intracellular. ATP:D-fructose-6-phosphate 1-phosphotransferase (EC 2.7.1.11), encoded by pfkA or glpX or glpX.
- H2O + D-fructofuranose 1,6-bisphosphate(4-) <-> beta-D-fructofuranose 6-phosphate(2-) + phosphate in the intracellular. D-Fructose-1,6-bisphosphate 1-phosphohydrolase (EC 3.1.3.11), encoded by glpX or glpX or pfkA.
- H(+) + D-fructofuranose 1,6-bisphosphate(4-) + phosphate <-> diphosphate(3-) + beta-D-fructofuranose 6-phosphate(2-) in the intracellular. diphosphate:D-fructose-6-phosphate 1-phosphotransferase (EC 2.7.1.90), encoded by pfkA or glpX or glpX.
- H(+) + GTP + alpha-D-mannose 1-phosphate(2-) <-> diphosphate(3-) + GDP-alpha-D-mannose in the intracellular. GTP:alpha-D-mannose-1-phosphate guanylyltransferase (EC 2.7.7.13), encoded by GBAA_RS21840.
- GDP(2-) + 1,4-beta-D-Mannan <-> 1,4-beta-D-Mannan + GDP-alpha-D-mannose in the intracellular. GDPmannose:mannan 1,4-beta-D-mannosyltransferase (EC 2.4.1.-), encoded by GBAA_RS27615.
- mannan + GDP-alpha-D-mannose <-> mannan + GDP(2-) in the intracellular. R00887 (EC 2.4.1.-), encoded by GBAA_RS27615.
- H(+) + GDP-alpha-D-mannose + phosphate <-> H(+) + GDP(2-) + alpha-D-mannose 1-phosphate(2-) in the intracellular. GDP:D-mannose-1-phosphate guanylyltransferase (EC 2.7.7.22), encoded by GBAA_RS21840.
- alpha-D-mannose 1-phosphate(2-) <-> D-mannopyranose 6-phosphate(2-) in the intracellular. D-mannose 6-phosphate 1,6-phosphomutase (EC 5.4.2.8), encoded by GBAA_RS21840.
- H(+) + NADPH + L-sorbose 1-phosphate <-> D-glucitol 6-phosphate + NADP(+) in the intracellular. R03234 (EC 1.1.1.-), encoded by bdhA.